iAO358 (areias03/tmCOM): Sulfate metabolism
Organism: an organism or community that the file does not name
4 reactions.

- sulfate + ATP + GTP → adenylyl sulfate + GDP + diphosphate + phosphate in the cytoplasm. unk, no gene assigned.
- ATP + adenylyl sulfate → ADP + 3-phosphoadenylyl sulfate in the cytoplasm. unk, no gene assigned.
- 3-phosphoadenylyl sulfate + reduced thioredoxin → adenosine 3',5'-bisphosphate + H2SO3 + oxidized thioredoxin in the cytoplasm. unk, no gene assigned.
- 3 NADPH + H2SO3 ⇌ 3 H2O + 3 NADP(+) + H2S in the cytoplasm. unk, no gene assigned.